One subsystem of GCF_040093915.1 (pascalaldo/bigg_models_data), a genome-scale metabolic model of an organism or community that the file does not name: 7 reactions and 17 genes.
The model file names no subsystems; reactions are grouped by the subsystem or pathway that their identifiers have in BiGG, VMH, KEGG or MetaCyc, so a group may be only a fragment of its pathway.

1. ATP synthase (four protons for one ATP) (periplasm), EC 3.6.3.14
   ADP [cytosol] + 4 H+ [periplasm] + Phosphate [cytosol] <-> ATP [cytosol] + H2O [cytosol] + 3 H+ [cytosol]
   Genes: CLOINNGCF_040093915_04025 or (CLOINNGCF_040093915_04020 and CLOINNGCF_040093915_04025)

2. Calcium transport via ABC system, EC 3.6.3.8
   ATP [cytosol] + Calcium [extracellular space] + H2O [cytosol] -> ADP [cytosol] + Calcium [cytosol] + H+ [cytosol] + Phosphate [cytosol]
   Genes: CLOINNGCF_040093915_02780 or CLOINNGCF_040093915_07685

3. Nitrite Reductase (NADH), EC 1.7.1.15, 1.7.1.4
   5 H+ + 3 Nicotinamide adenine dinucleotide - reduced + Nitrite -> 2 H2O + 3 Nicotinamide adenine dinucleotide + Ammonium  (cytosol)
   Genes: CLOINNGCF_040093915_03600 or CLOINNGCF_040093915_10430

4. Quinol monooxygenase (Ubiquinol-8)
   2 O2 + Ubiquinol-8 -> 2 H+ + 2 Superoxide anion + Ubiquinone-8  (cytosol)

5. Thioredoxin reductase (NADPH), EC 1.6.4.5, 1.8.1.9
   H+ + Nicotinamide adenine dinucleotide phosphate - reduced + Oxidized thioredoxin -> Nicotinamide adenine dinucleotide phosphate + Reduced thioredoxin  (cytosol)
   Genes: CLOINNGCF_040093915_01135 or CLOINNGCF_040093915_03010 or CLOINNGCF_040093915_07550 or CLOINNGCF_040093915_08725 or CLOINNGCF_040093915_13300 or CLOINNGCF_040093915_15100 or CLOINNGCF_040093915_15105 or CLOINNGCF_040093915_18445 or CLOINNGCF_040093915_18450

6. Cytochrome oxidase bd (menaquinol-8: 2 protons) (periplasm)
   2 H+ [cytosol] + Menaquinol 8 [cytosol] + 0.5 O2 [cytosol] -> H2O [cytosol] + 2 H+ [periplasm] + Menaquinone 8 [cytosol]
   Genes: CLOINNGCF_040093915_15935

7. NADPH Quinone Reductase (Menaquinone-8)
   H+ + Menaquinone 8 + Nicotinamide adenine dinucleotide phosphate - reduced -> Menaquinol 8 + Nicotinamide adenine dinucleotide phosphate  (cytosol)
   Genes: CLOINNGCF_040093915_06500

Genes: CLOINNGCF_040093915_04025, CLOINNGCF_040093915_04020, CLOINNGCF_040093915_02780, CLOINNGCF_040093915_07685, CLOINNGCF_040093915_15935, CLOINNGCF_040093915_06500, CLOINNGCF_040093915_03600, CLOINNGCF_040093915_10430, CLOINNGCF_040093915_01135, CLOINNGCF_040093915_03010, CLOINNGCF_040093915_07550, CLOINNGCF_040093915_08725, CLOINNGCF_040093915_13300, CLOINNGCF_040093915_15100, CLOINNGCF_040093915_15105, CLOINNGCF_040093915_18445, CLOINNGCF_040093915_18450

Subsystem: Oxidative Phosphorylation